A KEGG organism pathway
Organism: Edaphobacter sp. 12200R-103 (Prokaryotes > Bacteria > Acidobacteriota > Edaphobacter)
Projected from a reference pathway through KEGG orthologs, so not all of it need apply to this organism.

Reaction sequence 1:
1. Pyruvate => (S)-2-Acetolactate. (S)-2-Acetolactate + CO2 <=> 2 Pyruvate (R00226, EC 2.2.1.6). Catalysed by acetolactate synthase I/II/III large subunit: ilvB (GWR55_08950); acetolactate synthase I/III small subunit: ilvN (GWR55_08960).
2. (S)-2-Acetolactate <=> 3-Hydroxy-3-methyl-2-oxobutanoic acid (R05071, EC 1.1.1.86). Catalysed by ketol-acid reductoisomerase: ilvC (GWR55_08965).
3. 3-Hydroxy-3-methyl-2-oxobutanoic acid => (R)-2,3-Dihydroxy-3-methylbutanoate. (R)-2,3-Dihydroxy-3-methylbutanoate + NADP+ <=> 3-Hydroxy-3-methyl-2-oxobutanoic acid + NADPH + H+ (R04440, EC 1.1.1.86). Catalysed by ketol-acid reductoisomerase: ilvC.
- Alternative to steps 2-3: (S)-2-Acetolactate => (R)-2,3-Dihydroxy-3-methylbutanoate. (R)-2,3-Dihydroxy-3-methylbutanoate + NADP+ <=> (S)-2-Acetolactate + NADPH + H+ (R04439, EC 1.1.1.86). Catalysed by ketol-acid reductoisomerase: ilvC.
4. (R)-2,3-Dihydroxy-3-methylbutanoate => 3-Methyl-2-oxobutanoic acid. (R)-2,3-Dihydroxy-3-methylbutanoate <=> 3-Methyl-2-oxobutanoic acid + H2O (R04441, EC 4.2.1.9). Catalysed by dihydroxy-acid dehydratase: ilvD (GWR55_08940).
5. 3-Methyl-2-oxobutanoic acid <=> L-Valine. L-Valine + 2-Oxoglutarate <=> 3-Methyl-2-oxobutanoic acid + L-Glutamate (R01214, EC 2.6.1.42). Catalysed by branched-chain amino acid aminotransferase: GWR55_11160.
6. New starting compound: 2-Oxobutanoate => (S)-2-Aceto-2-hydroxybutanoate. Pyruvate + 2-Oxobutanoate <=> (S)-2-Aceto-2-hydroxybutanoate + CO2 (R08648, EC 2.2.1.6). Catalysed by acetolactate synthase I/II/III large subunit: ilvB; acetolactate synthase I/III small subunit: ilvN.
7. (S)-2-Aceto-2-hydroxybutanoate <=> (R)-3-Hydroxy-3-methyl-2-oxopentanoate (R05069, EC 1.1.1.86). Catalysed by ketol-acid reductoisomerase: ilvC.
8. (R)-3-Hydroxy-3-methyl-2-oxopentanoate => (R)-2,3-Dihydroxy-3-methylpentanoate. (R)-2,3-Dihydroxy-3-methylpentanoate + NADP+ <=> (R)-3-Hydroxy-3-methyl-2-oxopentanoate + NADPH + H+ (R05068, EC 1.1.1.86). Catalysed by ketol-acid reductoisomerase: ilvC.
9. (R)-2,3-Dihydroxy-3-methylpentanoate => (S)-3-Methyl-2-oxopentanoic acid. (R)-2,3-Dihydroxy-3-methylpentanoate <=> (S)-3-Methyl-2-oxopentanoic acid + H2O (R05070, EC 4.2.1.9). Catalysed by dihydroxy-acid dehydratase: ilvD.
10. (S)-3-Methyl-2-oxopentanoic acid <=> L-Isoleucine. L-Isoleucine + 2-Oxoglutarate <=> (S)-3-Methyl-2-oxopentanoic acid + L-Glutamate (R02199, EC 2.6.1.42). Catalysed by branched-chain amino acid aminotransferase: GWR55_11160.

Reaction sequence 2:
1. Phosphoenolpyruvate + D-Erythrose 4-phosphate => 2-Dehydro-3-deoxy-D-arabino-heptonate 7-phosphate. Phosphoenolpyruvate + D-Erythrose 4-phosphate + H2O <=> 2-Dehydro-3-deoxy-D-arabino-heptonate 7-phosphate + Orthophosphate (R01826, EC 2.5.1.54). Catalysed by 3-deoxy-7-phosphoheptulonate synthase: aroF (GWR55_13345).
2. 2-Dehydro-3-deoxy-D-arabino-heptonate 7-phosphate => 3-Dehydroquinate. 2-Dehydro-3-deoxy-D-arabino-heptonate 7-phosphate <=> 3-Dehydroquinate + Orthophosphate (R03083, EC 4.2.3.4). Catalysed by 3-dehydroquinate synthase: aroB (GWR55_00945).
3. 3-Dehydroquinate => 3-Dehydroshikimate. 3-Dehydroquinate <=> 3-Dehydroshikimate + H2O (R03084, EC 4.2.1.10). Catalysed by 3-dehydroquinate dehydratase / shikimate dehydrogenase: aroE (GWR55_00495).
4. 3-Dehydroshikimate => Shikimate. Shikimate + NADP+ <=> 3-Dehydroshikimate + NADPH + H+ (R02413, EC 1.1.1.25). Catalysed by 3-dehydroquinate dehydratase / shikimate dehydrogenase: aroE.
5. Shikimate => Shikimate 3-phosphate. ATP + Shikimate <=> ADP + Shikimate 3-phosphate (R02412, EC 2.7.1.71). Catalysed by shikimate kinase: GWR55_01020.
6. Shikimate 3-phosphate => 5-O-(1-Carboxyvinyl)-3-phosphoshikimate. Phosphoenolpyruvate + Shikimate 3-phosphate <=> Orthophosphate + 5-O-(1-Carboxyvinyl)-3-phosphoshikimate (R03460, EC 2.5.1.19). Catalysed by 3-phosphoshikimate 1-carboxyvinyltransferase: aroA (GWR55_07890).
7. 5-O-(1-Carboxyvinyl)-3-phosphoshikimate => Chorismate. 5-O-(1-Carboxyvinyl)-3-phosphoshikimate <=> Chorismate + Orthophosphate (R01714, EC 4.2.3.5). Catalysed by chorismate synthase: aroC (GWR55_00900).

Reaction sequence 3:
1. L-Glutamate => N-Acetyl-L-glutamate. Acetyl-CoA + L-Glutamate <=> CoA + N-Acetyl-L-glutamate (R00259, EC 2.3.1.1). Catalysed by amino-acid N-acetyltransferase: GWR55_04805; glutamate N-acetyltransferase / amino-acid N-acetyltransferase: argJ (GWR55_05240).
2. N-Acetyl-L-glutamate => N-Acetyl-L-glutamate 5-phosphate. ATP + N-Acetyl-L-glutamate <=> ADP + N-Acetyl-L-glutamate 5-phosphate (R02649, EC 2.7.2.8). Catalysed by acetylglutamate kinase: argB (GWR55_04785).
3. N-Acetyl-L-glutamate 5-phosphate => N-Acetyl-L-glutamate 5-semialdehyde. N-Acetyl-L-glutamate 5-semialdehyde + Orthophosphate + NADP+ <=> N-Acetyl-L-glutamate 5-phosphate + NADPH + H+ (R03443, EC 1.2.1.38). Catalysed by N-acetyl-gamma-glutamyl-phosphate reductase: argC (GWR55_04780).
4. N-Acetyl-L-glutamate 5-semialdehyde => N-Acetylornithine. N-Acetylornithine + 2-Oxoglutarate <=> N-Acetyl-L-glutamate 5-semialdehyde + L-Glutamate (R02283, EC 2.6.1.11). Catalysed by acetylornithine/N-succinyldiaminopimelate aminotransferase: GWR55_04790.
5. N-Acetylornithine => L-Ornithine. N-Acetylornithine + H2O <=> Acetate + L-Ornithine (R00669, EC 3.5.1.16). Catalysed by acetylornithine deacetylase: GWR55_04300. Alternatively: N-Acetylornithine + L-Glutamate <=> L-Ornithine + N-Acetyl-L-glutamate (R02282, EC 2.3.1.35). Catalysed by glutamate N-acetyltransferase / amino-acid N-acetyltransferase: argJ.

Reaction sequence 4:
1. Glycerone phosphate <=> D-Glyceraldehyde 3-phosphate. D-Glyceraldehyde 3-phosphate <=> Glycerone phosphate (R01015, EC 5.3.1.1). Catalysed by triosephosphate isomerase (TIM): GWR55_01440.
2. D-Glyceraldehyde 3-phosphate <=> 3-Phospho-D-glyceroyl phosphate. D-Glyceraldehyde 3-phosphate + Orthophosphate + NAD+ <=> 3-Phospho-D-glyceroyl phosphate + NADH + H+ (R01061, EC 1.2.1.12). Catalysed by glyceraldehyde 3-phosphate dehydrogenase (phosphorylating): gap (GWR55_01460).
3. 3-Phospho-D-glyceroyl phosphate <=> 3-Phospho-D-glycerate. ATP + 3-Phospho-D-glycerate <=> ADP + 3-Phospho-D-glyceroyl phosphate (R01512, EC 2.7.2.3). Catalysed by phosphoglycerate kinase: GWR55_01445.
4. 3-Phospho-D-glycerate <=> 2-Phospho-D-glycerate. 2-Phospho-D-glycerate <=> 3-Phospho-D-glycerate (R01518, EC 5.4.2.12). Catalysed by 2,3-bisphosphoglycerate-independent phosphoglycerate mutase: GWR55_03345.
5. 2-Phospho-D-glycerate <=> Phosphoenolpyruvate. 2-Phospho-D-glycerate <=> Phosphoenolpyruvate + H2O (R00658, EC 4.2.1.11). Catalysed by enolase 1/2/3: eno (GWR55_03500).
6. Phosphoenolpyruvate => Pyruvate. ATP + Pyruvate <=> ADP + Phosphoenolpyruvate (R00200, EC 2.7.1.40). Catalysed by pyruvate kinase: pyk (GWR55_08635).

Reaction sequence 5:
1. L-Aspartate => 4-Phospho-L-aspartate. ATP + L-Aspartate <=> ADP + 4-Phospho-L-aspartate (R00480, EC 2.7.2.4). Catalysed by aspartate kinase: lysC (GWR55_10625).
2. 4-Phospho-L-aspartate => L-Aspartate 4-semialdehyde. L-Aspartate 4-semialdehyde + Orthophosphate + NADP+ <=> 4-Phospho-L-aspartate + NADPH + H+ (R02291, EC 1.2.1.11). Catalysed by aspartate-semialdehyde dehydrogenase: asd (GWR55_10620).
3. L-Aspartate 4-semialdehyde => L-Homoserine. L-Homoserine + NAD+ <=> L-Aspartate 4-semialdehyde + NADH + H+ (R01773, EC 1.1.1.3). Catalysed by homoserine dehydrogenase: GWR55_00005. Alternatively: L-Homoserine + NADP+ <=> L-Aspartate 4-semialdehyde + NADPH + H+ (R01775, EC 1.1.1.3). Catalysed by homoserine dehydrogenase: GWR55_00005.
4. L-Homoserine => O-Phospho-L-homoserine. ATP + L-Homoserine <=> ADP + O-Phospho-L-homoserine (R01771, EC 2.7.1.39). Catalysed by homoserine kinase: thrB (GWR55_05755).
5. O-Phospho-L-homoserine => L-Threonine. O-Phospho-L-homoserine + H2O <=> L-Threonine + Orthophosphate (R01466, EC 4.2.3.1). Catalysed by threonine synthase: GWR55_03720, thrC (GWR55_05760), GWR55_10540.

Reaction sequence 6:
1. D-Fructose 6-phosphate + D-Glyceraldehyde 3-phosphate <=> D-Erythrose 4-phosphate + D-Xylulose 5-phosphate (R01067, EC 2.2.1.1). Catalysed by transketolase: GWR55_11335, GWR55_15530, GWR55_15535, tkt (GWR55_17915).
2. D-Erythrose 4-phosphate + D-Fructose 6-phosphate <=> Sedoheptulose 7-phosphate + D-Glyceraldehyde 3-phosphate. Sedoheptulose 7-phosphate + D-Glyceraldehyde 3-phosphate <=> D-Erythrose 4-phosphate + D-Fructose 6-phosphate (R08575, EC 2.2.1.2). Catalysed by transaldolase: GWR55_12750.
3. Sedoheptulose 7-phosphate + D-Glyceraldehyde 3-phosphate <=> D-Ribose 5-phosphate + D-Xylulose 5-phosphate (R01641, EC 2.2.1.1). Catalysed by transketolase: GWR55_11335, GWR55_15530, GWR55_15535, tkt.
4. D-Xylulose 5-phosphate <=> D-Ribulose 5-phosphate. D-Ribulose 5-phosphate <=> D-Xylulose 5-phosphate (R01529, EC 5.1.3.1). Catalysed by ribulose-phosphate 3-epimerase: GWR55_10040.
5. D-Ribulose 5-phosphate <=> D-Ribose 5-phosphate. D-Ribose 5-phosphate <=> D-Ribulose 5-phosphate (R01056, EC 5.3.1.6). Catalysed by ribose 5-phosphate isomerase A: rpiA (GWR55_15610).

Reaction sequence 7:
1. D-Ribulose 5-phosphate + Formaldehyde <=> D-arabino-Hex-3-ulose 6-phosphate (R05338, EC 4.1.2.43). Catalysed by 3-hexulose-6-phosphate synthase / 6-phospho-3-hexuloisomerase: GWR55_03245.
2. D-arabino-Hex-3-ulose 6-phosphate <=> D-Fructose 6-phosphate (R05339, EC 5.3.1.27). Catalysed by 3-hexulose-6-phosphate synthase / 6-phospho-3-hexuloisomerase: GWR55_03245.
3. D-Fructose 6-phosphate <=> D-Fructose 1,6-bisphosphate. ATP + D-Fructose 6-phosphate <=> ADP + D-Fructose 1,6-bisphosphate (R00756, EC 2.7.1.11). Catalysed by ATP-dependent phosphofructokinase / diphosphate-dependent phosphofructokinase: GWR55_04745.
4. D-Fructose 1,6-bisphosphate <=> D-Glyceraldehyde 3-phosphate. D-Fructose 1,6-bisphosphate <=> Glycerone phosphate + D-Glyceraldehyde 3-phosphate (R01068, EC 4.1.2.13). Catalysed by fructose-bisphosphate aldolase, class II: GWR55_07910.

Reaction sequence 8:
1. Oxaloacetate + Acetyl-CoA => Citrate. Citrate + CoA <=> Acetyl-CoA + H2O + Oxaloacetate (R00351, EC 2.3.3.5). Catalysed by 2-methylcitrate synthase: GWR55_09200.
2. Citrate => Isocitrate. Citrate <=> cis-Aconitate + H2O (R01325, EC 4.2.1.3). Catalysed by aconitate hydratase A / 2-methylisocitrate dehydratase: GWR55_13380. Then: Isocitrate <=> cis-Aconitate + H2O (R01900, EC 4.2.1.3). Catalysed by aconitate hydratase A / 2-methylisocitrate dehydratase: GWR55_13380. Alternatively: Citrate <=> Isocitrate (R01324, EC 4.2.1.3). Catalysed by aconitate hydratase A / 2-methylisocitrate dehydratase: GWR55_13380.
3. Isocitrate => 2-Oxoglutarate. Isocitrate + NADP+ <=> Oxalosuccinate + NADPH + H+ (R01899, EC 1.1.1.42). Catalysed by isocitrate dehydrogenase: GWR55_06030. Then: Oxalosuccinate <=> 2-Oxoglutarate + CO2 (R00268, EC 1.1.1.42). Catalysed by isocitrate dehydrogenase: GWR55_06030. Alternatively: Isocitrate + NADP+ <=> 2-Oxoglutarate + CO2 + NADPH + H+ (R00267, EC 1.1.1.42). Catalysed by isocitrate dehydrogenase: GWR55_06030. Alternatively: Isocitrate + NAD+ <=> 2-Oxoglutarate + CO2 + NADH + H+ (R00709, EC 1.1.1.41). Catalysed by isocitrate dehydrogenase (NAD+): GWR55_10605.

Reaction sequence 9:
1. Carbamoyl phosphate + L-Ornithine => L-Citrulline. Carbamoyl phosphate + L-Ornithine <=> Orthophosphate + L-Citrulline (R01398, EC 2.1.3.3). Catalysed by ornithine carbamoyltransferase: argF (GWR55_04795).
2. L-Citrulline + L-Aspartate => N-(L-Arginino)succinate. ATP + L-Citrulline + L-Aspartate <=> AMP + Diphosphate + N-(L-Arginino)succinate (R01954, EC 6.3.4.5). Catalysed by argininosuccinate synthase: argG (GWR55_17845).
3. N-(L-Arginino)succinate => L-Arginine + Fumarate. N-(L-Arginino)succinate <=> Fumarate + L-Arginine (R01086, EC 4.3.2.1). Catalysed by argininosuccinate lyase: argH (GWR55_04800), argH (GWR55_17035).

Reaction sequence 10 (genes listed for only part of it):
1. L-Aspartate => 4-Phospho-L-aspartate. Reaction R00480 (lysC), as in step 1 of reaction sequence 5.
2. 4-Phospho-L-aspartate => L-Aspartate 4-semialdehyde. Reaction R02291 (asd), as in step 2 of reaction sequence 5.
3. L-Aspartate 4-semialdehyde => (2S,4S)-4-Hydroxy-2,3,4,5-tetrahydrodipicolinate. L-Aspartate 4-semialdehyde + Pyruvate <=> (2S,4S)-4-Hydroxy-2,3,4,5-tetrahydrodipicolinate + H2O (R10147, EC 4.3.3.7). Catalysed by 4-hydroxy-tetrahydrodipicolinate synthase: GWR55_04420, GWR55_10185, GWR55_10640.
4. (2S,4S)-4-Hydroxy-2,3,4,5-tetrahydrodipicolinate => 2,3,4,5-Tetrahydrodipicolinate. 2,3,4,5-Tetrahydrodipicolinate + NAD+ + H2O <=> (2S,4S)-4-Hydroxy-2,3,4,5-tetrahydrodipicolinate + NADH + H+ (R04198, EC 1.17.1.8). Catalysed by 4-hydroxy-tetrahydrodipicolinate reductase: dapB (GWR55_10630). Alternatively: 2,3,4,5-Tetrahydrodipicolinate + NADP+ + H2O <=> (2S,4S)-4-Hydroxy-2,3,4,5-tetrahydrodipicolinate + NADPH + H+ (R04199, EC 1.17.1.8). Catalysed by 4-hydroxy-tetrahydrodipicolinate reductase: dapB.
5. 2,3,4,5-Tetrahydrodipicolinate => N-Succinyl-2-L-amino-6-oxoheptanedioate. Succinyl-CoA + 2,3,4,5-Tetrahydrodipicolinate + H2O <=> CoA + N-Succinyl-2-L-amino-6-oxoheptanedioate (R04365, EC 2.3.1.117). Catalysed by 2,3,4,5-tetrahydropyridine-2,6-dicarboxylate N-succinyltransferase: GWR55_10645.
6. N-Succinyl-2-L-amino-6-oxoheptanedioate => N-Succinyl-LL-2,6-diaminoheptanedioate. N-Succinyl-LL-2,6-diaminoheptanedioate + 2-Oxoglutarate <=> N-Succinyl-2-L-amino-6-oxoheptanedioate + L-Glutamate (R04475, EC 2.6.1.17). Catalysed by acetylornithine/N-succinyldiaminopimelate aminotransferase: GWR55_04790.
7. N-Succinyl-LL-2,6-diaminoheptanedioate => LL-2,6-Diaminoheptanedioate. Reaction R02734. No gene is listed for this step.
8. LL-2,6-Diaminoheptanedioate <=> meso-2,6-Diaminoheptanedioate (R02735, EC 5.1.1.7). Catalysed by diaminopimelate epimerase: dapF (GWR55_17705).
9. meso-2,6-Diaminoheptanedioate => L-Lysine. meso-2,6-Diaminoheptanedioate <=> L-Lysine + CO2 (R00451, EC 4.1.1.20). Catalysed by diaminopimelate decarboxylase: lysA (GWR55_04485).

Reaction sequence 11 (genes listed for only part of it):
1. L-Aspartate => 4-Phospho-L-aspartate. Reaction R00480 (lysC), as in step 1 of reaction sequence 5.
2. 4-Phospho-L-aspartate => L-Aspartate 4-semialdehyde. Reaction R02291 (asd), as in step 2 of reaction sequence 5.
3. L-Aspartate 4-semialdehyde => L-Homoserine. Reaction R01773 (GWR55_00005), as in step 3 of reaction sequence 5. Alternatively: Reaction R01775 (GWR55_00005), as in step 3 of reaction sequence 5.
4. L-Homoserine => O-Succinyl-L-homoserine. Reaction R01777. No gene is listed for this step.
5. O-Succinyl-L-homoserine => L-Cystathionine. Reaction R03260. No gene is listed for this step.
6. From the product of step 3: L-Homoserine => O-Phospho-L-homoserine. Reaction R01771 (thrB), as in step 4 of reaction sequence 5.
7. O-Phospho-L-homoserine => L-Cystathionine. Reaction R13363. No gene is listed for this step.
8. L-Cystathionine => L-Homocysteine. Reaction R01286. No gene is listed for this step.
9. L-Homocysteine => L-Methionine. 5-Methyltetrahydrofolate + L-Homocysteine <=> Tetrahydrofolate + L-Methionine (R00946, EC 2.1.1.13). Catalysed by 5-methyltetrahydrofolate--homocysteine methyltransferase: GWR55_03705, metH (GWR55_03710); methionine synthase / methylenetetrahydrofolate reductase (NADH): GWR55_01995. Alternatively: 5-Methyltetrahydropteroyltri-L-glutamate + L-Homocysteine <=> Tetrahydropteroyltri-L-glutamate + L-Methionine (R04405, EC 2.1.1.14). Catalysed by 5-methyltetrahydropteroyltriglutamate--homocysteine methyltransferase: metE (GWR55_12640).

Reaction sequence 12:
1. Chorismate => Anthranilate. Chorismate + Ammonia <=> Anthranilate + Pyruvate + H2O (R00985, EC 4.1.3.27). Catalysed by anthranilate synthase component I: trpE (GWR55_10805). Alternatively: Chorismate + L-Glutamine <=> Anthranilate + Pyruvate + L-Glutamate (R00986, EC 4.1.3.27). Catalysed by anthranilate synthase component I: trpE.
2. Anthranilate => N-(5-Phospho-D-ribosyl)anthranilate. N-(5-Phospho-D-ribosyl)anthranilate + Diphosphate <=> Anthranilate + 5-Phospho-alpha-D-ribose 1-diphosphate (R01073, EC 2.4.2.18). Catalysed by anthranilate phosphoribosyltransferase: trpD (GWR55_11075).
3. N-(5-Phospho-D-ribosyl)anthranilate <=> 1-(2-Carboxyphenylamino)-1-deoxy-D-ribulose 5-phosphate (R03509, EC 5.3.1.24). Catalysed by phosphoribosylanthranilate isomerase: GWR55_17495.
4. 1-(2-Carboxyphenylamino)-1-deoxy-D-ribulose 5-phosphate => Indoleglycerol phosphate. 1-(2-Carboxyphenylamino)-1-deoxy-D-ribulose 5-phosphate <=> Indoleglycerol phosphate + CO2 + H2O (R03508, EC 4.1.1.48). Catalysed by indole-3-glycerol phosphate synthase: trpC (GWR55_17490).
5. Indoleglycerol phosphate => L-Tryptophan. L-Serine + Indoleglycerol phosphate <=> L-Tryptophan + D-Glyceraldehyde 3-phosphate + H2O (R02722, EC 4.2.1.20). Catalysed by tryptophan synthase alpha chain: GWR55_13335; tryptophan synthase beta chain: trpB (GWR55_13330).

Reaction sequence 13 (genes listed for only part of it):
1. 5-Phospho-alpha-D-ribose 1-diphosphate => 1-(5-Phospho-D-ribosyl)-ATP. 1-(5-Phospho-D-ribosyl)-ATP + Diphosphate <=> ATP + 5-Phospho-alpha-D-ribose 1-diphosphate (R01071, EC 2.4.2.17). Catalysed by ATP phosphoribosyltransferase: GWR55_09530.
2. 1-(5-Phospho-D-ribosyl)-ATP => Phosphoribosyl-AMP. Reaction R04035. No gene is listed for this step.
3. Phosphoribosyl-AMP => 5-(5-Phospho-D-ribosylaminoformimino)-1-(5-phosphoribosyl)-imidazole-4-carboxamide. Phosphoribosyl-AMP + H2O <=> 5-(5-Phospho-D-ribosylaminoformimino)-1-(5-phosphoribosyl)-imidazole-4-carboxamide (R04037, EC 3.5.4.19). Catalysed by phosphoribosyl-AMP cyclohydrolase: hisI (GWR55_09525).
4. 5-(5-Phospho-D-ribosylaminoformimino)-1-(5-phosphoribosyl)-imidazole-4-carboxamide <=> N-(5'-Phospho-D-1'-ribulosylformimino)-5-amino-1-(5''-phospho-D-ribosyl)-4-imidazolecarboxamide (R04640, EC 5.3.1.16). Catalysed by phosphoribosylformimino-5-aminoimidazole carboxamide ribotide isomerase: GWR55_09575.
5. N-(5'-Phospho-D-1'-ribulosylformimino)-5-amino-1-(5''-phospho-D-ribosyl)-4-imidazolecarboxamide => D-erythro-1-(Imidazol-4-yl)glycerol 3-phosphate. N-(5'-Phospho-D-1'-ribulosylformimino)-5-amino-1-(5''-phospho-D-ribosyl)-4-imidazolecarboxamide + L-Glutamine <=> D-erythro-1-(Imidazol-4-yl)glycerol 3-phosphate + 1-(5'-Phosphoribosyl)-5-amino-4-imidazolecarboxamide + L-Glutamate (R04558, EC 4.3.2.10). Catalysed by imidazole glycerol-phosphate synthase subunit HisF: hisF (GWR55_09565); imidazole glycerol-phosphate synthase subunit HisH: hisH (GWR55_09555).
6. D-erythro-1-(Imidazol-4-yl)glycerol 3-phosphate => 3-(Imidazol-4-yl)-2-oxopropyl phosphate. D-erythro-1-(Imidazol-4-yl)glycerol 3-phosphate <=> 3-(Imidazol-4-yl)-2-oxopropyl phosphate + H2O (R03457, EC 4.2.1.19). Catalysed by imidazoleglycerol-phosphate dehydratase: hisB (GWR55_09545).
7. 3-(Imidazol-4-yl)-2-oxopropyl phosphate => L-Histidinol phosphate. L-Histidinol phosphate + 2-Oxoglutarate <=> 3-(Imidazol-4-yl)-2-oxopropyl phosphate + L-Glutamate (R03243, EC 2.6.1.9). Catalysed by histidinol-phosphate aminotransferase: hisC (GWR55_09540).
8. L-Histidinol phosphate => L-Histidinol. Reaction R03013. No gene is listed for this step.
9. L-Histidinol => L-Histidinal. L-Histidinol + NAD+ <=> L-Histidinal + NADH + H+ (R03012, EC 1.1.1.23). Catalysed by histidinol dehydrogenase: hisD (GWR55_09535).
10. L-Histidinal => L-Histidine. L-Histidinal + H2O + NAD+ <=> L-Histidine + NADH + H+ (R01163, EC 1.1.1.23). Catalysed by histidinol dehydrogenase: hisD.

Reaction sequence 14:
1. Chorismate <=> Prephenate (R01715, EC 5.4.99.5). Catalysed by chorismate mutase: pheA (GWR55_13340), GWR55_16565.
2. Prephenate => Phenylpyruvate. Prephenate <=> Phenylpyruvate + H2O + CO2 (R01373, EC 4.2.1.51). Catalysed by prephenate dehydratase: pheA (GWR55_01075).
3. Phenylpyruvate => L-Phenylalanine. L-Phenylalanine + 2-Oxoglutarate <=> Phenylpyruvate + L-Glutamate (R00694, EC 2.6.1.1, 2.6.1.9). Catalysed by aspartate aminotransferase: GWR55_10215; histidinol-phosphate aminotransferase: hisC.

Reaction sequence 15:
1. Chorismate => Prephenate. Reaction R01715 (pheA, GWR55_16565), as in step 1 of reaction sequence 14.
2. Prephenate => 3-(4-Hydroxyphenyl)pyruvate. Prephenate + NAD+ <=> 3-(4-Hydroxyphenyl)pyruvate + CO2 + NADH + H+ (R01728, EC 1.3.1.12). Catalysed by prephenate dehydrogenase: GWR55_13350.
3. 3-(4-Hydroxyphenyl)pyruvate => L-Tyrosine. L-Tyrosine + 2-Oxoglutarate <=> 3-(4-Hydroxyphenyl)pyruvate + L-Glutamate (R00734, EC 2.6.1.1, 2.6.1.9). Catalysed by aspartate aminotransferase: GWR55_10215; histidinol-phosphate aminotransferase: hisC.

Reaction sequence 16 (genes listed for only part of it):
1. Pyruvate => (R)-2-Methylmalate. Reaction R07399. No gene is listed for this step.
2. (R)-2-Methylmalate => 2-Methylmaleate. (R)-2-Methylmalate <=> 2-Methylmaleate + H2O (R03896, EC 4.2.1.35). Catalysed by 3-isopropylmalate/(R)-2-methylmalate dehydratase large subunit: leuC (GWR55_08930); 3-isopropylmalate/(R)-2-methylmalate dehydratase small subunit: leuD (GWR55_08935).
3. 2-Methylmaleate => D-erythro-3-Methylmalate. 2-Methylmaleate + H2O <=> D-erythro-3-Methylmalate (R03898, EC 4.2.1.35). Catalysed by 3-isopropylmalate/(R)-2-methylmalate dehydratase large subunit: leuC; 3-isopropylmalate/(R)-2-methylmalate dehydratase small subunit: leuD.
4. D-erythro-3-Methylmalate => 2-Oxobutanoate. 2-Oxobutanoate + CO2 + NADH + H+ <=> D-erythro-3-Methylmalate + NAD+ (R00994, EC 1.1.1.85). Catalysed by 3-isopropylmalate dehydrogenase: leuB (GWR55_08915).

Reaction sequence 17 (genes listed for only part of it):
1. 3-Phospho-D-glycerate <=> 3-Phosphonooxypyruvate. 3-Phospho-D-glycerate + NAD+ <=> 3-Phosphonooxypyruvate + NADH + H+ (R01513, EC 1.1.1.95). Catalysed by D-3-phosphoglycerate dehydrogenase / 2-oxoglutarate reductase: GWR55_14945, GWR55_16190.
2. 3-Phosphonooxypyruvate <=> O-Phospho-L-serine. Reaction R04173. No gene is listed for this step.
3. O-Phospho-L-serine => L-Serine. O-Phospho-L-serine + H2O <=> L-Serine + Orthophosphate (R00582, EC 3.1.3.3). Catalysed by phosphoserine phosphatase: serB (GWR55_16360).

Further reactions:
- N-Acetyl-L-citrulline => L-Citrulline. N-Acetyl-L-citrulline + H2O <=> Acetate + L-Citrulline (R09107, EC 3.5.1.16). Catalysed by acetylornithine deacetylase: GWR55_04300.
- L-Threonine => 2-Oxobutanoate. L-Threonine <=> 2-Oxobutanoate + Ammonia (R00996, EC 4.3.1.19). Catalysed by threonine dehydratase: GWR55_12175, GWR55_13355.
- L-Methionine => S-Adenosyl-L-methionine. Orthophosphate + Diphosphate + S-Adenosyl-L-methionine <=> ATP + L-Methionine + H2O (R00177, EC 2.5.1.6). Catalysed by S-adenosylmethionine synthetase: GWR55_09495.
- L-Cystathionine => L-Cysteine. L-Cystathionine + H2O <=> L-Cysteine + Ammonia + 2-Oxobutanoate (R01001, EC 4.4.1.1). Catalysed by cystathionine gamma-lyase: GWR55_00065; cystathionine gamma-lyase / homocysteine desulfhydrase: GWR55_01120.
- (S)-1-Pyrroline-5-carboxylate => L-Proline. L-Proline + NADP+ <=> (S)-1-Pyrroline-5-carboxylate + NADPH + H+ (R01251, EC 1.5.1.2). Catalysed by pyrroline-5-carboxylate reductase: proC (GWR55_05800).
- L-Arogenate => L-Phenylalanine. L-Arogenate <=> L-Phenylalanine + H2O + CO2 (R00691, EC 4.2.1.51). Catalysed by prephenate dehydratase: pheA.
- O-Acetyl-L-serine + Hydrogen sulfide => L-Cysteine. O-Acetyl-L-serine + Hydrogen sulfide <=> L-Cysteine + Acetate (R00897, EC 2.5.1.47). Catalysed by cysteine synthase: GWR55_12665.
- D-Ribose 5-phosphate => 5-Phospho-alpha-D-ribose 1-diphosphate. ATP + D-Ribose 5-phosphate <=> AMP + 5-Phospho-alpha-D-ribose 1-diphosphate (R01049, EC 2.7.6.1). Catalysed by ribose-phosphate pyrophosphokinase: GWR55_12870.
- 3-Methyl-2-oxobutanoic acid => alpha-Isopropylmalate. alpha-Isopropylmalate + CoA <=> Acetyl-CoA + 3-Methyl-2-oxobutanoic acid + H2O (R01213, EC 2.3.3.13). Catalysed by 2-isopropylmalate synthase: GWR55_08910.
- alpha-Isopropylmalate => (2R,3S)-3-Isopropylmalate. (2R,3S)-3-Isopropylmalate <=> alpha-Isopropylmalate (R10170, EC 4.2.1.33). Catalysed by 3-isopropylmalate/(R)-2-methylmalate dehydratase large subunit: leuC; 3-isopropylmalate/(R)-2-methylmalate dehydratase small subunit: leuD.
- (2R,3S)-3-Isopropylmalate => 4-Methyl-2-oxopentanoate. (2R,3S)-3-Isopropylmalate + NAD+ <=> 4-Methyl-2-oxopentanoate + CO2 + NADH + H+ (R10052, EC 1.1.1.85). Catalysed by 3-isopropylmalate dehydrogenase: leuB.
- L-Aspartate <=> Oxaloacetate. L-Aspartate + 2-Oxoglutarate <=> Oxaloacetate + L-Glutamate (R00355, EC 2.6.1.1). Catalysed by aspartate aminotransferase: GWR55_10215.
- L-Aspartate => L-Asparagine. ATP + L-Aspartate + L-Glutamine + H2O <=> AMP + Diphosphate + L-Asparagine + L-Glutamate (R00578, EC 6.3.5.4). Catalysed by asparagine synthase (glutamine-hydrolysing): asnB (GWR55_13025).
- L-Glutamate => L-Glutamine. ATP + L-Glutamate + Ammonia <=> ADP + Orthophosphate + L-Glutamine (R00253, EC 6.3.1.2). Catalysed by glutamine synthetase: GWR55_06050.
- L-Threonine <=> Glycine. L-Threonine <=> Glycine + Acetaldehyde (R00751, EC 4.1.2.48). Catalysed by threonine aldolase: ltaE (GWR55_03580).
- Glycine <=> L-Serine. 5,10-Methylenetetrahydrofolate + Glycine + H2O <=> Tetrahydrofolate + L-Serine (R00945, EC 2.1.2.1). Catalysed by glycine hydroxymethyltransferase: GWR55_14125.
- L-Serine => Pyruvate. L-Serine <=> Pyruvate + Ammonia (R00220, EC 4.3.1.19). Catalysed by threonine dehydratase: GWR55_12175, GWR55_13355.
- (S)-1-Pyrroline-5-carboxylate => L-Proline. L-Proline + NAD+ <=> (S)-1-Pyrroline-5-carboxylate + NADH + H+ (R01248, EC 1.5.1.2). Catalysed by pyrroline-5-carboxylate reductase: proC.
- O-Phospho-L-serine => L-Cysteine. O-Phospho-L-serine + Hydrogen sulfide <=> L-Cysteine + Orthophosphate (R07274, EC 2.5.1.47). Catalysed by cysteine synthase: GWR55_12665.
- O-Acetyl-L-serine => S-Sulfo-L-cysteine. O-Acetyl-L-serine + Thiosulfate <=> S-Sulfo-L-cysteine + Acetate (R03132, EC 2.5.1.144). Catalysed by S-sulfo-L-cysteine synthase (O-acetyl-L-serine-dependent): GWR55_00035.
- L-Histidinol => L-Histidine. L-Histidinol + 2 NAD+ + H2O <=> L-Histidine + 2 NADH + 2 H+ (R01158, EC 1.1.1.23). Catalysed by histidinol dehydrogenase: hisD.
- L-Leucine <=> 4-Methyl-2-oxopentanoate. L-Leucine + 2-Oxoglutarate <=> 4-Methyl-2-oxopentanoate + L-Glutamate (R01090, EC 2.6.1.42). Catalysed by branched-chain amino acid aminotransferase: GWR55_11160.

This pathway is Biosynthesis of amino acids - Edaphobacter sp. 12200R-103.
KEGG pathway eda01230
Class: Pathway map

Modules complete in this genome:
- Valine/isoleucine biosynthesis, pyruvate => valine / 2-oxobutanoate => isoleucine (M00019)
- Shikimate pathway, phosphoenolpyruvate + erythrose-4P => chorismate (M00022)
- Ornithine biosynthesis, glutamate => ornithine (M00028)
- Formaldehyde assimilation, ribulose monophosphate pathway (M00345)
- Citrate cycle, first carbon oxidation, oxaloacetate => 2-oxoglutarate (M00010)
- Glycolysis, core module involving three-carbon compounds (M00002)
- PRPP biosynthesis, ribose-5P => PRPP (M00005)
- Pentose phosphate pathway, non-oxidative phase, fructose-6P => ribose-5P (M00007)
- Threonine biosynthesis, aspartate => homoserine => threonine (M00018)
- Isoleucine biosynthesis, threonine => 2-oxobutanoate => isoleucine (M00570)
- Pentose phosphate pathway, archaea, fructose-6P => ribose-5P (M00580)
- Leucine biosynthesis, 2-oxoisovalerate => 2-oxoisocaproate (M00432)
- Arginine biosynthesis, ornithine => arginine (M00844)
